One subsystem of Path2Models BMID000000140217, a genome-scale metabolic model of Janthinobacterium sp. (strain Marseille): 4 reactions and 4 genes.
The model assigns no subsystems; reactions are grouped by the KEGG pathway of their KEGG reaction, so a group may be only a fragment of its pathway. Arrows are two-way because the pipeline did not curate directions.

1. R08034, EC 1.12.7.2, 1.12.99.6, 1.2.7.1, 1.2.7.4, 1.2.99.2, 2.1.1.245
   2,4-Diamino-6-nitrotoluene <=> 2,4-Diamino-6-hydroxylaminotoluene  (intracellular)
   Genes: mma_0774 or mma_0775 or mma_0776

2. R08042, EC 1.-.-.-
   H2O + 2-hydroxylamino-4,6-dinitrotoluene + 2 NAD(+) <=> 2 H(+) + 2 NADH(2-) + 2,4,6-trinitrotoluene  (intracellular)
   Genes: mma_1611

3. R08017, EC 1.-.-.-
   2 H(+) + 2 NADH(2-) + 2,4,6-trinitrotoluene <=> 4-hydroxylamino-2,6-dinitrotoluene + H2O + 2 NAD(+)  (intracellular)
   Genes: mma_1611

4. R08014, EC 1.-.-.-, 1.7.1.-
   2 H(+) + 2,4,6-trinitrotoluene + 2 NADPH <=> 4-hydroxylamino-2,6-dinitrotoluene + H2O + 2 NADP(+)  (intracellular)
   Genes: mma_1611

Subsystem: Nitrotoluene degradation